# Inositol phosphate metabolism - Campylobacter jejuni subsp. jejuni 35925B2
KEGG pathway cjq00562
Organism: Campylobacter jejuni subsp. jejuni 35925B2 (Prokaryotes > Bacteria > Campylobacterota > Campylobacter)
Projected from a reference pathway through KEGG orthologs, so not all of it need apply to this organism.
Class: Metabolism > Carbohydrate metabolism

[Reactions]
1D-myo-Inositol 3-phosphate => myo-Inositol. 1D-myo-Inositol 3-phosphate + H2O <=> myo-Inositol + Orthophosphate (R01187, EC 3.1.3.25). Catalysed by myo-inositol-1(or 4)-monophosphatase: UC78_0130.
Inositol 1-phosphate => myo-Inositol. Inositol 1-phosphate + H2O <=> myo-Inositol + Orthophosphate (R01185, EC 3.1.3.25). Catalysed by myo-inositol-1(or 4)-monophosphatase: UC78_0130.
Glycerone phosphate => D-Glyceraldehyde 3-phosphate. D-Glyceraldehyde 3-phosphate <=> Glycerone phosphate (R01015, EC 5.3.1.1). Catalysed by triosephosphate isomerase (TIM): tpiA (UC78_1343).
myo-Inositol 4-phosphate => myo-Inositol. myo-Inositol 4-phosphate + H2O <=> myo-Inositol + Orthophosphate (R01186, EC 3.1.3.25). Catalysed by myo-inositol-1(or 4)-monophosphatase: UC78_0130.
